Cofactor and Prosthetic Group Biosynthesis in Escherichia coli str. K-12 substr. MG1655
Subsystem of Eco_iAF1260 (opencobra/cobratoolbox), a genome-scale metabolic model of Escherichia coli str. K-12 substr. MG1655. It holds 162 reactions and 139 genes.

1. 4 amino 4 deoxychorismate synthase, EC 2.6.1.85
   chorismate + L_Glutamine → 4 amino 4 deoxychorismate + L_Glutamate  (cytosol)
   Genes: pabA and pabB

2. 4 aminobenzoate synthase, EC 4.1.3.38
   4 amino 4 deoxychorismate → 4_Aminobenzoate + H + Pyruvate  (cytosol)
   Genes: pabC

3. dihydropteroate synthase, EC 2.5.1.15
   4_Aminobenzoate + 6 hydroxymethyl dihydropterin pyrophosphate → Dihydropteroate + Diphosphate  (cytosol)
   Genes: folP

4. dihydrofolate synthase, EC 6.3.2.12, 6.3.2.17
   ATP + Dihydropteroate + L_Glutamate → ADP + 7 8 Dihydrofolate + H + Phosphate  (cytosol)
   Genes: folC

5. dihydrofolate reductase, EC 1.5.1.3
   7 8 Dihydrofolate + H + Nicotinamide adenine dinucleotide phosphate reduced ⇌ NADP+ + 5 6 7 8 Tetrahydrofolate  (cytosol)
   Genes: folM or folA

6. 1 deoxy D xylulose 5 phosphate synthase, EC 2.2.1.7
   Glyceraldehyde 3 phosphate + H + Pyruvate → CO2 + 1 deoxy D xylulose 5 phosphate  (cytosol)
   Genes: dxs

7. 1 deoxy D xylulose reductoisomerase, EC 1.1.1.267
   1 deoxy D xylulose 5 phosphate + H + Nicotinamide adenine dinucleotide phosphate reduced → 2 C methyl D erythritol 4 phosphate + NADP+  (cytosol)
   Genes: dxr

8. 2 C methyl D erythritol 4 phosphate cytidylyltransferase, EC 2.7.7.60
   2 C methyl D erythritol 4 phosphate + CTP + H → 4 cytidine 5 diphospho 2 C methyl D erythritol + Diphosphate  (cytosol)
   Genes: ispD

9. 4 cytidine 5 diphospho 2 C methyl D erythritol kinase, EC 2.7.1.148
   4 cytidine 5 diphospho 2 C methyl D erythritol + ATP → 2 phospho 4 cytidine 5 diphospho 2 C methyl D erythritol + ADP + H  (cytosol)
   Genes: ispE

10. 2 C methyl D erythritol 2 4 cyclodiphosphate synthase, EC 4.6.1.12
   2 phospho 4 cytidine 5 diphospho 2 C methyl D erythritol → 2 C methyl D erythritol 2 4 cyclodiphosphate + CMP  (cytosol)
   Genes: ispF

11. 2C methyl D erythritol 2 4 cyclodiphosphate dehydratase
   2 C methyl D erythritol 2 4 cyclodiphosphate + Nicotinamide adenine dinucleotide reduced → 1 hydroxy 2 methyl 2 E butenyl 4 diphosphate + H2O + NAD+  (cytosol)
   Genes: ispG

12. 1 hydroxy 2 methyl 2 E butenyl 4 diphosphate reductase dmpp, EC 1.17.1.2
   1 hydroxy 2 methyl 2 E butenyl 4 diphosphate + H + Nicotinamide adenine dinucleotide reduced → Dimethylallyl_diphosphate + H2O + NAD+  (cytosol)
   Genes: ispH

13. dimethylallyltranstransferase, EC 2.5.1.1
   Dimethylallyl_diphosphate + Isopentenyl_diphosphate → Geranyl_diphosphate + Diphosphate  (cytosol)
   Genes: ispA

14. geranyltranstransferase, EC 2.5.1.10
   Geranyl_diphosphate + Isopentenyl_diphosphate → Farnesyl_diphosphate + Diphosphate  (cytosol)
   Genes: ispA

15. Heme O synthase, EC 2.5.1.-
   Farnesyl_diphosphate + H2O + Protoheme → Heme_O + Diphosphate  (cytosol)
   Genes: cyoE

16. Octaprenyl pyrophosphate synthase, EC 2.5.1.90
   Farnesyl_diphosphate + 5 Isopentenyl_diphosphate → all trans Octaprenyl diphosphate + 5 Diphosphate  (cytosol)
   Genes: ispB

17. 1 4 dihydroxy 2 naphthoate octaprenyltransferase, EC 2.5.1.74
   1 4 Dihydroxy 2 naphthoate + H + all trans Octaprenyl diphosphate → 2 Demethylmenaquinol 8 + CO2 + Diphosphate  (cytosol)
   Genes: menA

18. S adenosylmethione2 demthylmenaquinole methyltransferase menaquinone 8, EC 2.1.1.163
   2 Demethylmenaquinol 8 + S Adenosyl L methionine → S Adenosyl L homocysteine + H + Menaquinol_8  (cytosol)
   Genes: ubiE

19. Hydroxybenzoate octaprenyltransferase, EC 2.5.1.39
   4_Hydroxybenzoate + all trans Octaprenyl diphosphate → 3 Octaprenyl 4 hydroxybenzoate + Diphosphate  (cytosol)
   Genes: ubiA

20. Octaprenyl hydroxybenzoate decarboxylase, EC 4.1.1.98
   3 Octaprenyl 4 hydroxybenzoate + H → 2_Octaprenylphenol + CO2  (cytosol)
   Genes: ubiD or ubiX

21. 2 Octaprenylphenol hydroxylase
   2_Octaprenylphenol + 0.5 O2 → 2 Octaprenyl 6 hydroxyphenol  (cytosol)
   Genes: ubiB

22. 2 octaprenyl 6 hydroxyphenol methylase, EC 2.1.1.222
   2 Octaprenyl 6 hydroxyphenol + S Adenosyl L methionine → 2 Octaprenyl 6 methoxyphenol + S Adenosyl L homocysteine + H  (cytosol)
   Genes: ubiG

23. 2 octaprenyl 6 methoxyphenol hydroxylase
   2 Octaprenyl 6 methoxyphenol + 0.5 O2 → 2 Octaprenyl 6 methoxy 1 4 benzoquinol  (cytosol)
   Genes: ubiH

24. 2 Octaprenyl 6 methoxy benzoquinol methylase, EC 2.1.1.201
   2 Octaprenyl 6 methoxy 1 4 benzoquinol + S Adenosyl L methionine → 2 Octaprenyl 3 methyl 6 methoxy 1 4 benzoquinol + S Adenosyl L homocysteine + H  (cytosol)
   Genes: ubiE

25. 2 Octaprenyl 3 methyl 6 methoxy 1 4 benzoquinol hydroxylase
   2 Octaprenyl 3 methyl 6 methoxy 1 4 benzoquinol + 0.5 O2 → 2 Octaprenyl 3 methyl 5 hydroxy 6 methoxy 1 4 benzoquinol  (cytosol)
   Genes: ubiF

26. 3 Dimethylubiquinonol 3 methyltransferase, EC 2.1.1.64
   2 Octaprenyl 3 methyl 5 hydroxy 6 methoxy 1 4 benzoquinol + S Adenosyl L methionine → S Adenosyl L homocysteine + H + Ubiquinol_8  (cytosol)
   Genes: ubiG

27. 2 Octaprenyl 3 methyl 6 methoxy 1 4 benzoquinol hydroxylase anaerobic
   2 Octaprenyl 3 methyl 6 methoxy 1 4 benzoquinol + 2 ATP + 3 H2O + NAD+ → 2 Octaprenyl 3 methyl 5 hydroxy 6 methoxy 1 4 benzoquinol + 2 ADP + 3 H + Nicotinamide adenine dinucleotide reduced + 2 Phosphate  (cytosol)

28. 2 octaprenyl 6 methoxyphenol hydroxylase anaerobic
   2 Octaprenyl 6 methoxyphenol + 2 ATP + 3 H2O + NAD+ → 2 Octaprenyl 6 methoxy 1 4 benzoquinol + 2 ADP + 3 H + Nicotinamide adenine dinucleotide reduced + 2 Phosphate  (cytosol)

29. 2 Octaprenylphenol hydroxylase anaerobic
   2_Octaprenylphenol + 2 ATP + 3 H2O + NAD+ → 2 Octaprenyl 6 hydroxyphenol + 2 ADP + 3 H + Nicotinamide adenine dinucleotide reduced + 2 Phosphate  (cytosol)

30. Undecaprenyl diphosphate synthase, EC 2.5.1, 2.5.1.31, 2.5.1.
   Farnesyl_diphosphate + 8 Isopentenyl_diphosphate → 8 Diphosphate + Undecaprenyl_diphosphate  (cytosol)
   Genes: ispU

31. isopentenyl diphosphate D isomerase, EC 5.3.3.2
   Isopentenyl_diphosphate ⇌ Dimethylallyl_diphosphate  (cytosol)
   Genes: idi

32. 1 hydroxy 2 methyl 2 E butenyl 4 diphosphate reductase ipdp, EC 1.17.1.2
   1 hydroxy 2 methyl 2 E butenyl 4 diphosphate + H + Nicotinamide adenine dinucleotide reduced → H2O + Isopentenyl_diphosphate + NAD+  (cytosol)
   Genes: ispH

33. Pyridoxine 5 phosphate synthase
   1 deoxy D xylulose 5 phosphate + NAD+ + O Phospho 4 hydroxy L threonine → CO2 + 2 H2O + H + Nicotinamide adenine dinucleotide reduced + Pyridoxine 5 phosphate + Phosphate  (cytosol)
   Genes: pdxA and pdxJ

34. pyridoxine 5 phosphate oxidase anaerboic
   NAD+ + Pyridoxine 5 phosphate → H + Nicotinamide adenine dinucleotide reduced + Pyridoxal 5 phosphate  (cytosol)

35. D alanine transaminase
   D_Alanine + Pyridoxal 5 phosphate → Pyridoxamine 5 phosphate + Pyruvate  (cytosol)
   Genes: glyA or ltaE

36. hypothetical enyme, EC 3.1.3.74
   H2O + Pyridoxamine 5 phosphate → Phosphate + Pyridoxamine  (cytosol)

37. pyridoxamine kinase, EC 2.7.1.35
   ATP + Pyridoxamine → ADP + H + Pyridoxamine 5 phosphate  (cytosol)
   Genes: pdxK

38. pyridoxamine 5 phosphate oxidase, EC 1.4.3.5
   H2O + O2 + Pyridoxamine 5 phosphate → Hydrogen_peroxide + Ammonium + Pyridoxal 5 phosphate  (cytosol)
   Genes: pdxH

39. alanine transaminase
   L_Alanine + Pyridoxal 5 phosphate → Pyridoxamine 5 phosphate + Pyruvate  (cytosol)
   Genes: ltaE or glyA

40. Pyridoxal 5 phosphate phosphatase, EC 3.1.3.74
   H2O + Pyridoxal 5 phosphate → Phosphate + Pyridoxal  (cytosol)

41. pyridoxal kinase, EC 2.7.1.35
   ATP + Pyridoxal → ADP + H + Pyridoxal 5 phosphate  (cytosol)
   Genes: pdxK or pdxY

42. pyridoxine 5 phosphate oxidase, EC 1.4.3.5
   O2 + Pyridoxine 5 phosphate → Hydrogen_peroxide + Pyridoxal 5 phosphate  (cytosol)
   Genes: pdxH

43. Pyridoxine 5 phosphate phosphatase, EC 3.1.3.74
   H2O + Pyridoxine 5 phosphate → Phosphate + Pyridoxine  (cytosol)

44. pyridoxine kinase, EC 2.7.1.35
   ATP + Pyridoxine → ADP + H + Pyridoxine 5 phosphate  (cytosol)
   Genes: pdxK

45. thiazole phosphate synthesis
   ATP + L_Cysteine + 1 deoxy D xylulose 5 phosphate + L_Tyrosine → 4 Hydroxy benzyl alcohol + 4 Methyl 5 2 phosphoethyl thiazole + L_Alanine + AMP + CO2 + H2O + H + Diphosphate  (cytosol)
   Genes: iscS and thiF and (thiH and thiG) and thiI and thiS

46. thiamine phosphate diphosphorylase, EC 2.5.1.3
   2 Methyl 4 amino 5 hydroxymethylpyrimidine diphosphate + 4 Methyl 5 2 phosphoethyl thiazole + H → Diphosphate + Thiamin_monophosphate  (cytosol)
   Genes: thiE

47. thiamine phosphate kinase, EC 2.7.4.16
   ATP + Thiamin_monophosphate → ADP + Thiamine_diphosphate  (cytosol)
   Genes: thiL

48. 2 oxoglutarate decarboxylase, EC 4.1.1.71
   2_Oxoglutarate + H + Thiamine_diphosphate → CO2 + Succinate semialdehyde thiamin diphosphate anion  (cytosol)
   Genes: menD

49. 2 succinyl 6 hydroxy 2 4 cyclohexadiene 1 carboxylate synthase
   Isochorismate + Succinate semialdehyde thiamin diphosphate anion → 2 Succinyl 6 hydroxy 2 4 cyclohexadiene 1 carboxylate + Pyruvate + Thiamine_diphosphate  (cytosol)
   Genes: menD

50. O succinylbenzoate CoA synthase, EC 4.2.1.113
   2 Succinyl 6 hydroxy 2 4 cyclohexadiene 1 carboxylate → H2O + o_Succinylbenzoate  (cytosol)
   Genes: menC

51. o succinylbenzoate CoA ligase, EC 6.2.1.26
   ATP + Coenzyme_A + o_Succinylbenzoate → AMP + Diphosphate + O Succinylbenzoyl CoA  (cytosol)
   Genes: menE

52. naphthoate synthase, EC 4.1.3.36
   O Succinylbenzoyl CoA → Coenzyme_A + 1 4 Dihydroxy 2 naphthoate  (cytosol)
   Genes: menB

53. acyl carrier protein synthase, EC 2.7.8.7
   apoprotein acyl carrier protein + Coenzyme_A → acyl carrier protein + H + Adenosine 3 5 bisphosphate  (cytosol)
   Genes: acpS or acpT

54. 8 amino 7 oxononanoate synthase, EC 2.3.1.47
   L_Alanine + H + Pimeloyl_CoA ⇌ 8 Amino 7 oxononanoate + CO2 + Coenzyme_A  (cytosol)
   Genes: bioF

55. adenosylmethionine 8 amino 7 oxononanoate transaminase, EC 2.6.1.62
   8 Amino 7 oxononanoate + S Adenosyl L methionine ⇌ S Adenosyl 4 methylthio 2 oxobutanoate + 7 8 Diaminononanoate  (cytosol)
   Genes: bioA

56. dethiobiotin synthase, EC 6.3.3.3
   ATP + CO2 + 7 8 Diaminononanoate → ADP + Dethiobiotin + 3 H + Phosphate  (cytosol)
   Genes: bioD

57. Biotin synthase, EC 2.8.1.6
   S Adenosyl L methionine + Dethiobiotin + Sulfur → Biotin + 5 Deoxyadenosine + H + L_Methionine  (cytosol)
   Genes: bioB

58. 5 deoxyadenosine nuclosidase
   5 Deoxyadenosine + H2O → 5 deoxyribose + Adenine  (cytosol)
   Genes: mtn

59. thiamin pyrophosphatase, EC 3.6.1, 3.6.1.-, 3.6.1.15
   H2O + Thiamine_diphosphate → H + Phosphate + Thiamin_monophosphate  (cytosol)
   Genes: nudJ

60. gamma glutamylcysteine synthetase, EC 6.3.2.2
   ATP + L_Cysteine + L_Glutamate → ADP + gamma L Glutamyl L cysteine + H + Phosphate  (cytosol)
   Genes: gshA

61. glutathione synthetase, EC 6.3.2.3
   ATP + gamma L Glutamyl L cysteine + Glycine → ADP + Reduced_glutathione + H + Phosphate  (cytosol)
   Genes: gshB

62. formaldehyde glutathione ligase spontaneous, EC 4.4.1.22
   Formaldehyde + Reduced_glutathione ⇌ hydroxymethylglutathione  (cytosol)
   Genes: none (spontaneous)

63. formaldehyde dehydrogenase, EC 1.1.1, 1.1.1.284
   hydroxymethylglutathione + NAD+ ⇌ S_Formylglutathione + H + Nicotinamide adenine dinucleotide reduced  (cytosol)
   Genes: frmA

64. S Formylglutathione hydralase, EC 3.1.2.12
   S_Formylglutathione + H2O → Formate + Reduced_glutathione + H  (cytosol)
   Genes: frmB or yeiG

65. glutathione oxidoreductase, EC 1.8.1.7
   Oxidized_glutathione + H + Nicotinamide adenine dinucleotide phosphate reduced ⇌ 2 Reduced_glutathione + NADP+  (cytosol)
   Genes: gor

66. Glutamyl tRNA synthetase, EC 6.1.1, 6.1.1.17, 6.1.1.24
   ATP + L_Glutamate + tRNA Glu → AMP + L Glutamyl tRNA Glu + Diphosphate  (cytosol)
   Genes: gltX

67. glutamyl tRNA reductase, EC 1.2.1.70
   L Glutamyl tRNA Glu + H + Nicotinamide adenine dinucleotide phosphate reduced → L Glutamate 1 semialdehyde + NADP+ + tRNA Glu  (cytosol)
   Genes: hemA

68. glutamate 1 semialdehyde aminotransferase, EC 5.4.3.8
   L Glutamate 1 semialdehyde ⇌ 5 Amino 4 oxopentanoate  (cytosol)
   Genes: hemL

69. porphobilinogen synthase, EC 4.2.1.24
   2 5 Amino 4 oxopentanoate → 2 H2O + H + Porphobilinogen  (cytosol)
   Genes: hemB

70. hydroxymethylbilane synthase, EC 2.5.1.61, 4.3.1.8
   H2O + 4 Porphobilinogen → Hydroxymethylbilane + 4 Ammonium  (cytosol)
   Genes: hemC

71. uroporphyrinogen III synthase, EC 4.2.1.75
   Hydroxymethylbilane → H2O + Uroporphyrinogen_III  (cytosol)
   Genes: hemD

72. uroporphyrinogen methyltransferase, EC 2.1.1.107
   2 S Adenosyl L methionine + Uroporphyrinogen_III → 2 S Adenosyl L homocysteine + dihydrosirohydrochlorin + H  (cytosol)
   Genes: hemX or cysG

73. sirohydrochlorin dehydrogenase NAD, EC 1.3.1.76
   dihydrosirohydrochlorin + NAD+ → H + Nicotinamide adenine dinucleotide reduced + sirohydrochlorin  (cytosol)
   Genes: cysG

74. sirohydrochlorin ferrochetalase, EC 4.99.1.4
   Fe2 + sirohydrochlorin → 3 H + Siroheme  (cytosol)
   Genes: cysG

75. uroporphyrinogen decarboxylase uroporphyrinogen III, EC 4.1.1.37
   4 H + Uroporphyrinogen_III → 4 CO2 + Coproporphyrinogen_III  (cytosol)
   Genes: hemE

76. coproporphyrinogen oxidase O2 required, EC 1.3.3.3
   Coproporphyrinogen_III + 2 H + O2 → 2 CO2 + 2 H2O + Protoporphyrinogen_IX  (cytosol)
   Genes: hemF

77. protoporphyrinogen oxidase aerobic, EC 1.3.3.4
   1.5 O2 + Protoporphyrinogen_IX → 3 H2O + Protoporphyrin  (cytosol)
   Genes: hemG

78. Ferrochelatase, EC 4.99.1.1
   Fe2 + Protoporphyrin → 2 H + Protoheme  (cytosol)
   Genes: hemH

79. protoporphyrinogen oxidase anaerobic, EC 1.3.3.4
   3 Fumarate + Protoporphyrinogen_IX → Protoporphyrin + 3 Succinate  (cytosol)
   Genes: hemG

80. Oxygen Independent coproporphyrinogen III oxidase, EC 1.3.98.3, 1.3.99.22
   2 S Adenosyl L methionine + Coproporphyrinogen_III → 2 CO2 + 2 5 Deoxyadenosine + 2 L_Methionine + Protoporphyrinogen_IX  (cytosol)
   Genes: hemN

81. O Phospho 4 hydroxy L threonine2 oxoglutarate aminotransferase, EC 2.6.1.52
   L_Glutamate + 2 Oxo 3 hydroxy 4 phosphobutanoate ⇌ 2_Oxoglutarate + O Phospho 4 hydroxy L threonine  (cytosol)
   Genes: serC

82. 4 Hydroxy L threonine synthase, EC 4.2.3, 4.2.3.1
   H2O + O Phospho 4 hydroxy L threonine → 4 Hydroxy L threonine + Phosphate  (cytosol)
   Genes: thrC

83. 4 amino 2 methyl 5 phosphomethylpyrimidine synthetase
   5 amino 1 5 phospho D ribosyl imidazole + H2O + NAD+ → 4 Amino 2 methyl 5 phosphomethylpyrimidine + 2 Formate + 3 H + Nicotinamide adenine dinucleotide reduced  (cytosol)
   Genes: thiC

84. phosphomethylpyrimidine kinase, EC 2.7.4.7
   4 Amino 2 methyl 5 phosphomethylpyrimidine + ATP → 2 Methyl 4 amino 5 hydroxymethylpyrimidine diphosphate + ADP  (cytosol)
   Genes: thiD

85. 2 Methyl 4 amino 5 hydroxymethylpyrimidine diphosphatase
   2 Methyl 4 amino 5 hydroxymethylpyrimidine diphosphate + H2O → 4 Amino 2 methyl 5 phosphomethylpyrimidine + H + Phosphate  (cytosol)
   Genes: cof or nudJ

86. aspartate 1 decarboxylase, EC 4.1.1.11, 4.1.1.15
   L_Aspartate + H → beta_Alanine + CO2  (cytosol)
   Genes: panD

87. pantothenate synthase, EC 6.3.2.1
   beta_Alanine + ATP + R Pantoate → AMP + H + R Pantothenate + Diphosphate  (cytosol)
   Genes: panC

88. pantothenate kinase, EC 2.7.1.33
   ATP + R Pantothenate → D 4 Phosphopantothenate + ADP + H  (cytosol)
   Genes: coaA

89. phosphopantothenate cysteine ligase, EC 6.3.2.5
   D 4 Phosphopantothenate + CTP + L_Cysteine → N R 4 Phosphopantothenoyl L cysteine + CMP + H + Diphosphate  (cytosol)
   Genes: dfp

90. phosphopantothenoylcysteine decarboxylase, EC 4.1.1.36
   N R 4 Phosphopantothenoyl L cysteine + H → CO2 + Pantetheine 4 phosphate  (cytosol)
   Genes: dfp

91. pantetheine phosphate adenylyltransferase, EC 2.7.7.3
   ATP + H + Pantetheine 4 phosphate → Dephospho_CoA + Diphosphate  (cytosol)
   Genes: coaD

92. dephospho CoA kinase, EC 2.7.1.24
   ATP + Dephospho_CoA → ADP + Coenzyme_A + H  (cytosol)
   Genes: coaE

93. triphosphoribosyl dephospho CoA synthase, EC 2.4.2.52
   ATP + Dephospho_CoA → 2 5 triphosphoribosyl 3 dephospho CoA + Adenine  (cytosol)
   Genes: citG

94. L aspartate oxidase
   L_Aspartate + Ubiquinone_8 → H + Iminoaspartate + Ubiquinol_8  (cytosol)
   Genes: nadB

95. quinolinate synthase, EC 2.5.1.72
   Dihydroxyacetone_phosphate + Iminoaspartate → 2 H2O + Phosphate + Quinolinate  (cytosol)
   Genes: nadA

96. nicotinate nucleotide diphosphorylase carboxylating, EC 2.4.2.19
   2 H + 5 Phospho alpha D ribose 1 diphosphate + Quinolinate → CO2 + Nicotinate D ribonucleotide + Diphosphate  (cytosol)
   Genes: nadC

97. Nicotinate nucleotide dimethylbenzimidazole phosphoribosyltransferase, EC 2.4.2.21
   5 6 Dimethylbenzimidazole + Nicotinate D ribonucleotide → N1 5 Phospho alpha D ribosyl 5 6 dimethylbenzimidazole + H + Nicotinate  (cytosol)
   Genes: cobT

98. alpha ribazole 5 phosphate phosphatase, EC 3.1.3.73
   N1 5 Phospho alpha D ribosyl 5 6 dimethylbenzimidazole + H2O → Phosphate + N1 alpha D ribosyl 5 6 dimethylbenzimidazole  (cytosol)
   Genes: cobC

99. Adenosylcobalamin 5 phosphate synthase, EC 2.7.8.26
   Adenosine GDP cobinamide + N1 alpha D ribosyl 5 6 dimethylbenzimidazole → Adenosylcobalamin + GMP + H  (cytosol)
   Genes: cobS

100. cob I alamin adenosyltransferase, EC 2.5.1.17
   ATP + Cob I alamin + H ⇌ Adenosylcobalamin + Inorganic_triphosphate  (cytosol)
   Genes: btuR

101. Cobinamide adenyltransferase, EC 2.5.1.17
   ATP + Cobinamide + H ⇌ Adenosyl_cobinamide + Inorganic_triphosphate  (cytosol)
   Genes: btuR

102. Adenosyl cobinamide kinase, EC 2.7.1.156
   Adenosyl_cobinamide + ATP → Adenosyl cobinamide phosphate + ADP + H  (cytosol)
   Genes: cobU

103. Adenosyl cobinamide phosphate guanyltransferase, EC 2.7.7.62
   Adenosyl cobinamide phosphate + GTP + H → Adenosine GDP cobinamide + Diphosphate  (cytosol)
   Genes: cobU

104. nicotinic acid mononucleotide pyrophosphorylase, EC 6.3.4.21
   ATP + H2O + Nicotinate + 5 Phospho alpha D ribose 1 diphosphate → ADP + Nicotinate D ribonucleotide + Phosphate + Diphosphate  (cytosol)
   Genes: pncB

105. L aspartate oxidase
   L_Aspartate + Menaquinone_8 → H + Iminoaspartate + Menaquinol_8  (cytosol)
   Genes: nadB

106. L aspartate oxidase, EC 1.5.99
   L_Aspartate + Fumarate → H + Iminoaspartate + Succinate  (cytosol)
   Genes: nadB

107. L aspartate oxidase, EC 1.4.3.16
   L_Aspartate + O2 → Hydrogen_peroxide + H + Iminoaspartate  (cytosol)
   Genes: nadB

108. Biotin sulfoxide reductase
   d biotin d sulfoxide + H + Nicotinamide adenine dinucleotide reduced → Biotin + H2O + NAD+  (cytosol)
   Genes: bisC

109. Biotin sulfoxide reductase, EC 1.-.-.-
   d biotin d sulfoxide + H + Nicotinamide adenine dinucleotide phosphate reduced → Biotin + H2O + NADP+  (cytosol)
   Genes: bisC

110. Chorismate pyruvate lyase, EC 4.1.3.40
   chorismate → 4_Hydroxybenzoate + Pyruvate  (cytosol)
   Genes: ubiC

111. 3 4 Dihydroxy 2 butanone 4 phosphate synthase, EC 4.1.99.12
   D Ribulose 5 phosphate → 3 4 dihydroxy 2 butanone 4 phosphate + Formate + H  (cytosol)
   Genes: ribB

112. riboflavin synthase, EC 2.5.1.78, 2.5.1.9
   4 1 D Ribitylamino 5 aminouracil + 3 4 dihydroxy 2 butanone 4 phosphate → 6 7 Dimethyl 8 1 D ribityl lumazine + 2 H2O + Phosphate  (cytosol)
   Genes: ribC

113. riboflavin synthase, EC 2.5.1.9
   2 6 7 Dimethyl 8 1 D ribityl lumazine → 4 1 D Ribitylamino 5 aminouracil + Riboflavin  (cytosol)
   Genes: ribE

114. flavin reductase, EC 1.5.1.30, 1.5.1.41
   H + Nicotinamide adenine dinucleotide phosphate reduced + Riboflavin → NADP+ + Reduced_riboflavin  (cytosol)
   Genes: (cysI and cysJ) or fre

115. flavin reductase NAD, EC 1.5.1.36, 1.5.1.41
   H + Nicotinamide adenine dinucleotide reduced + Riboflavin → NAD+ + Reduced_riboflavin  (cytosol)
   Genes: fre

116. riboflavin kinase, EC 2.7.1.26
   ATP + Riboflavin → ADP + FMN + H  (cytosol)
   Genes: ribF

117. FMN adenylyltransferase, EC 2.7.7.2
   ATP + FMN + H → FAD + Diphosphate  (cytosol)
   Genes: ribF

118. FMN reductase, EC 1.5.1.-, 1.5.1.36, 1.5.1.39
   FMN + H + Nicotinamide adenine dinucleotide reduced → Reduced_FMN + NAD+  (cytosol)
   Genes: ssuE or fre

119. FMN reductase, EC 1.5.1.-, 1.5.1.38, 1.5.1.39
   FMN + H + Nicotinamide adenine dinucleotide phosphate reduced → Reduced_FMN + NADP+  (cytosol)
   Genes: ssuE or (cysI and cysJ) or fre

120. 2 3 dihydroxybenzoylserine hydrolase
   2 3 dihydroxybenzoylserine + H2O → 2 3 Dihydroxybenzoate + L_Serine  (cytosol)

121. 2 3 dihydro 2 3 dihydroxybenzoate dehydrogenase, EC 1.3.1.28
   2 3 Dihydro 2 3 dihydroxybenzoate + NAD+ ⇌ 2 3 Dihydroxybenzoate + H + Nicotinamide adenine dinucleotide reduced  (cytosol)
   Genes: entA

122. 2 3 dihydroxybenzoate adenylate synthase, EC 2.7.7.58
   2 3 Dihydroxybenzoate + ATP + H → 2 3 Dihydroxybenzoyl adenylate + Diphosphate  (cytosol)
   Genes: entE

123. enterochelin synthase
   3 2 3 Dihydroxybenzoyl adenylate + 3 L seryl AMP → 6 AMP + Enterochelin + 9 H  (cytosol)
   Genes: entD

124. L seryl adenylate synthase
   ATP + H + L_Serine ⇌ Diphosphate + L seryl AMP  (cytosol)
   Genes: entF

125. 1 Deoxy D xylulose kinase, EC 2.7.1
   ATP + 1 deoxy D xylulose → ADP + 1 deoxy D xylulose 5 phosphate + H  (cytosol)
   Genes: xylB Closed in the default model.

126. Erythrose 4 phosphate dehydrogenase, EC 1.2.1.72
   D Erythrose 4 phosphate + H2O + NAD+ ⇌ 4 Phospho D erythronate + 2 H + Nicotinamide adenine dinucleotide reduced  (cytosol)
   Genes: epd

127. Erythronate 4 phosphate 4per dehydrogenase, EC 1.1.1.290
   4 Phospho D erythronate + NAD+ ⇌ H + Nicotinamide adenine dinucleotide reduced + 2 Oxo 3 hydroxy 4 phosphobutanoate  (cytosol)
   Genes: pdxB

128. FAD reductase, EC 1.5.1.36, 1.5.1.37, 1.5.1.45
   FAD + H + Nicotinamide adenine dinucleotide reduced → FADH2 + NAD+  (cytosol)
   Genes: fre

129. FAD reductase, EC 1.5.1.30, 1.5.1.45
   FAD + H + Nicotinamide adenine dinucleotide phosphate reduced → FADH2 + NADP+  (cytosol)
   Genes: cysI and cysJ

130. Fe III reduction
   FADH2 + 2 Fe3 → FAD + 2 Fe2 + 2 H  (cytosol)
   Genes: fre

131. GDP diphosphokinase, EC 2.7.6.5
   ATP + GDP → AMP + H + Guanosine 3 5 bis diphosphate  (cytosol)
   Genes: relA or spoT

132. guanosine 3 5 bis diphosphate 3 diphosphatase, EC 3.1.7.2
   H2O + Guanosine 3 5 bis diphosphate → GDP + Diphosphate  (cytosol)
   Genes: spoT

133. glutathione hydralase periplasmic, EC 3.4.19, 3.4.19.13
   Reduced_glutathione + H2O → Cys_Gly + L_Glutamate  (periplasm)
   Genes: ggt

134. GTP cyclohydrolase I, EC 3.5.4.16
   GTP + H2O → 2 Amino 4 hydroxy 6 erythro 1 2 3 trihydroxypropyl dihydropteridine triphosphate + Formate + H  (cytosol)
   Genes: folE

135. dihydroneopterin triphosphate 2 epimerase, EC 5.1.99.
   2 Amino 4 hydroxy 6 erythro 1 2 3 trihydroxypropyl dihydropteridine triphosphate ⇌ dihydromonapterin_triphosphate  (cytosol)
   Genes: folX

136. Dihydroneopterin triphosphate pyrophosphatase, EC 3.6.1.67
   2 Amino 4 hydroxy 6 erythro 1 2 3 trihydroxypropyl dihydropteridine triphosphate + H2O → Dihydroneopterin_monophosphate + H + Diphosphate  (cytosol)
   Genes: nudB or mutT

137. Dihydroneopterin monophosphate dephosphorylase, EC 3.6.1, 3.6.1.-
   Dihydroneopterin_monophosphate + H2O → Dihydroneopterin + Phosphate  (cytosol)

138. dihydroneopterin aldolase
   Dihydroneopterin → 6 hydroxymethyl dihydropterin + Glycolaldehyde  (cytosol)
   Genes: folB

139. 6 hydroxymethyl dihydropterin pyrophosphokinase, EC 2.7.6.3
   6 hydroxymethyl dihydropterin + ATP → 6 hydroxymethyl dihydropterin pyrophosphate + AMP + H  (cytosol)
   Genes: folK

140. GTP cyclohydrolase II 25drapp, EC 3.5.4.25
   GTP + 3 H2O → 2 5 Diamino 6 ribosylamino 4 3H pyrimidinone 5 phosphate + Formate + 2 H + Diphosphate  (cytosol)
   Genes: ribA

141. diaminohydroxyphosphoribosylaminopryrimidine deaminase 25drapp, EC 3.5.4.26
   2 5 Diamino 6 ribosylamino 4 3H pyrimidinone 5 phosphate + H2O + H → 5 Amino 6 5 phosphoribosylamino uracil + Ammonium  (cytosol)
   Genes: ribD

142. 5 amino 6 5 phosphoribosylamino uracil reductase, EC 1.1.1.193
   5 Amino 6 5 phosphoribosylamino uracil + H + Nicotinamide adenine dinucleotide phosphate reduced → 5 Amino 6 5 phosphoribitylamino uracil + NADP+  (cytosol)
   Genes: ribD

143. pyrimidine phosphatase, EC 3.1.3.-, 3.1.3.104
   5 Amino 6 5 phosphoribitylamino uracil + H2O → 4 1 D Ribitylamino 5 aminouracil + Phosphate  (cytosol)

144. GTP diphosphokinase, EC 2.7.6.5
   ATP + GTP → AMP + Guanosine 3 diphosphate 5 triphosphate + H  (cytosol)
   Genes: relA

145. guanosine 5 triphosphate 3 diphosphate diphosphatase, EC 3.6.1.11, 3.6.1.40
   Guanosine 3 diphosphate 5 triphosphate + H2O → H + Phosphate + Guanosine 3 5 bis diphosphate  (cytosol)
   Genes: gpp

146. hydroxyethylthiazole kinase, EC 2.7.1.50
   4 Methyl 5 2 hydroxyethyl thiazole + ATP → 4 Methyl 5 2 phosphoethyl thiazole + ADP + H  (cytosol)
   Genes: thiM

147. hydroxymethylpyrimidine kinase ATP, EC 2.7.1.49
   4 Amino 5 hydroxymethyl 2 methylpyrimidine + ATP → 4 Amino 2 methyl 5 phosphomethylpyrimidine + ADP + H  (cytosol)
   Genes: thiD or pdxK

148. isochorismate synthase, EC 5.4.4.2
   chorismate ⇌ Isochorismate  (cytosol)
   Genes: menF

149. isochorismatase, EC 3.3.2.1
   H2O + Isochorismate → 2 3 Dihydro 2 3 dihydroxybenzoate + Pyruvate  (cytosol)
   Genes: entB

150. Isochorismate Synthase
   chorismate → Isochorismate  (cytosol)
   Genes: entC

151. 3 methyl 2 oxobutanoate hydroxymethyltransferase, EC 2.1.2.11
   3 Methyl 2 oxobutanoate + H2O + 5 10 Methylenetetrahydrofolate → 2_Dehydropantoate + 5 6 7 8 Tetrahydrofolate  (cytosol)
   Genes: panB

152. 2 dehydropantoate 2 reductase, EC 1.1.1.169
   2_Dehydropantoate + H + Nicotinamide adenine dinucleotide phosphate reduced → NADP+ + R Pantoate  (cytosol)
   Genes: panE or ilvC

153. NAD diphosphatase, EC 3.6.1.22, 3.6.1.9
   H2O + NAD+ → AMP + 2 H + NMN  (cytosol)
   Genes: ligA or nudC

154. nicotinamide nucleotide adenylyltransferase, EC 2.7.7.1, 2.7.7.18
   ATP + H + NMN → NAD+ + Diphosphate  (cytosol)
   Genes: nadD or nadR

155. nicotinamide nucleotide amidase, EC 3.5.1.42
   H2O + NMN → Ammonium + Nicotinate D ribonucleotide  (cytosol)

156. NMN nucleosidase, EC 3.2.2.14
   H2O + NMN → H + Nicotinamide + alpha D Ribose 5 phosphate  (cytosol)

157. nicotinamidase, EC 3.5.1.19
   H2O + Nicotinamide → Nicotinate + Ammonium  (cytosol)
   Genes: pncA

158. NAD kinase, EC 2.7.1.23
   ATP + NAD+ → ADP + H + NADP+  (cytosol)
   Genes: nadK

159. NAD nucleosidase, EC 3.2.2.5, 3.2.2.6, 3.5.1.-
   H2O + NAD+ → ADPribose + H + Nicotinamide  (cytosol)

160. NADP phosphatase, EC 3.1.3.-, 3.1.3.1, 3.1.3.2
   H2O + NADP+ → NAD+ + Phosphate  (cytosol)

161. NAD synthase nh3, EC 6.3.1.5, 6.3.5.1
   ATP + Deamino_NAD + Ammonium → AMP + H + NAD+ + Diphosphate  (cytosol)
   Genes: nadE

162. thiamine kinase, EC 2.7.1.89
   ATP + Thiamin → ADP + H + Thiamin_monophosphate  (cytosol)
   Genes: thiK

Genes: cof, nudJ, thrC, mtn, cobU, acpS, acpT, pabC, pabA, pabB, cobS, glyA, ltaE, bioA, ubiE, thiC, bioF, ribD, panD, nadB, bisC, bioB, btuR, ispE, ubiC, hemF, hemN, ribB, bioD, entA, entE, folM, folA, folC, menA, folB, folP, folX, ispA, ispH, ubiG, nudB, mutT, coaE, panE, ilvC, dxr, dxs, xylB, epd, entD, fre, cysI, cysJ, frmA, hemH, ribF, ssuE, hemL, relA, spoT, gshA, hemA, gltX, gor, ggt, gshB, folE, ribA, gpp, ubiA, cyoE, thiM, hemC, thiD, pdxK, folK, menF, entC, entB, idi, ispG, ispF, ispD, panB, ligA, nudC, nadK, nadE, pncB, nadD, nadR, pncA, cobT, nadC, menB, ispB, serC, ubiF, ubiH, ubiD, ubiX, ubiB, menD, panC, pdxH, pdxA, pdxJ, pdxB, coaA, hemB, dfp, hemG, coaD, pdxY, nadA, ribC, ribE, cobC, entF, frmB, yeiG, cysG, menE, menC, iscS, thiF, thiH, thiG, thiI, thiS, thiK, thiL, thiE, citG, ispU, hemX, hemD, hemE